Cutin, suberine and wax biosynthesis - Mycobacterium canettii CIPT 140060008
KEGG pathway mcq00073
Organism: Mycobacterium canettii CIPT 140060008 (Prokaryotes > Bacteria > Actinomycetota > Mycobacterium)
Genes are placed on KEGG's reference pathway by orthology. The organism may not use every step.
Class: Metabolism > Lipid metabolism

## Reactions
Long-chain acyl-CoA + Primary alcohol => Wax ester. Long-chain acyl-CoA + Long-chain alcohol <=> CoA + Wax ester (R13459, EC 2.3.1.75). Catalysed by wax synthase / diacylglycerol O-acyltransferase: BN44_10255, BN44_10978, BN44_11602, BN44_120134, BN44_120144, BN44_40010, BN44_50229, BN44_50470, BN44_60603, BN44_60604, BN44_60635, BN44_70014, BN44_80033, BN44_80154.
Long-chain acyl-CoA => Long-chain alcohol. Long-chain acyl-CoA + 2 NADPH + 2 H+ <=> Long-chain alcohol + 2 NADP+ + CoA (R10104, EC 1.2.1.84). Catalysed by alcohol-forming fatty acyl-CoA reductase: BN44_80048.
